AGORA2 Escherichia coli KTE145: Glycerophospholipid metabolism (part 2 of 2)
Organism: Escherichia coli KTE145
204 reactions and 78 genes.

- H+ + Phosphatidylserine (14-methyl-hexadecanoyl, anteiso-C17) -> CO2 + Phosphatidylethanolamine (14-methyl-hexadecanoyl, anteiso-C17) in the cytosol. anteisoheptadecanoyl-phosphatidylserine decarboxylase (EC 4.1.1.65), encoded by WP_000934942.1 or WK5_RS01300.
- Glycerol 3-phosphate + H+ + fa1coa,Iso-C14:0 CoA Isotetradecanoyl-CoA -> 1-isotetradecanoyl-sn-glycerol 3-phosphate (12-methyl-tridecanoyl, iso-C14) + CoA in the cytosol. isotetradecanoyl-glycerol-3-phosphate O-acyltransferase (EC 2.3.1.15), encoded by (WK5_RS02020 or WP_001272796.1) or (WK5_RS07020 and WK5_RS17035).
- 1-isotetradecanoyl-sn-glycerol 3-phosphate (12-methyl-tridecanoyl, iso-C14) + fa1coa,Iso-C14:0 CoA Isotetradecanoyl-CoA -> CoA + H+ + 1,2-diisotetradecanoyl-sn-glycerol 3-phosphate (12-methyl-tridecanoyl, iso-C14) in the cytosol. isotetradecanoyl-1-acylglycerol-3-phosphate O-acyltransferase (EC 2.3.1.51), encoded by WK5_RS07255 or WP_000965712.1 or WP_001162829.1.
- CTP + H+ + 1,2-diisotetradecanoyl-sn-glycerol 3-phosphate (12-methyl-tridecanoyl, iso-C14) -> CDP-1,2-diisotetradecanoylglycerol (12-methyl-tridecanoyl, iso-C14) + Diphosphate in the cytosol. isotetradecanoyl-phosphatidate cytidylyltransferase (EC 2.7.7.41), encoded by WK5_RS21370 or WP_000922441.1.
- CDP-1,2-diisotetradecanoylglycerol (12-methyl-tridecanoyl, iso-C14) + Glycerol 3-phosphate -> CMP + H+ + Phosphatidylglycerophosphate (12-methyltridecanoyl, iso-C14) in the cytosol. isotetradecanoyl-CDPdiacylglycerolsn-glycerol-3-phosphate 3-phosphatidyltransferase (EC 2.7.8.5), encoded by WP_001160187.1 or WK5_RS13315.
- H2O + Phosphatidylglycerophosphate (12-methyltridecanoyl, iso-C14) -> Phosphatidylglycerol (12-methyltridecanoyl, iso-C14) + phosphate in the cytosol. isotetradecanoyl-Phosphatidylglycerophosphate phosphohydrolase (EC 3.1.3.27), encoded by (WK5_RS20195 or WP_000154049.1) or (WP_001256550.1 or WK5_RS15875).
- CDP-1,2-diisotetradecanoylglycerol (12-methyl-tridecanoyl, iso-C14) + L-serine -> CMP + H+ + Phosphatidylserine (12-methyl-tridecanoyl, iso-C14) in the cytosol. isotetradecanoyl-CDPdiacylglycerol-serine O-phosphatidyltransferase (EC 2.7.8.8), encoded by WK5_RS09640.
- H+ + Phosphatidylserine (12-methyl-tridecanoyl, iso-C14) -> CO2 + Phosphatidylethanolamine (12-methyl-tridecanoyl, iso-C14) in the cytosol. isotetradecanoyl-phosphatidylserine decarboxylase (EC 4.1.1.65), encoded by WP_000934942.1 or WK5_RS01300.
- Glycerol 3-phosphate + H+ + fa3coa,Iso-C15:0 CoA Isopentadecanoyl-CoA -> 1-isopentadecanoyl-sn-glycerol 3-phosphate (13-methyl-tetradecanoyl, iso-C15) + CoA in the cytosol. isopentadecanoyl-glycerol-3-phosphate O-acyltransferase (EC 2.3.1.15), encoded by (WK5_RS02020 or WP_001272796.1) or (WK5_RS07020 and WK5_RS17035).
- 1-isopentadecanoyl-sn-glycerol 3-phosphate (13-methyl-tetradecanoyl, iso-C15) + fa3coa,Iso-C15:0 CoA Isopentadecanoyl-CoA -> CoA + H+ + 1,2-diisopentadecanoyl-sn-glycerol 3-phosphate (13-methyl-tetradecanoyl, iso-C15) in the cytosol. isopentadecanoyl-1-acylglycerol-3-phosphate O-acyltransferase (EC 2.3.1.51), encoded by WP_000965712.1 or WP_001162829.1 or WK5_RS07255.
- CTP + H+ + 1,2-diisopentadecanoyl-sn-glycerol 3-phosphate (13-methyl-tetradecanoyl, iso-C15) -> CDP-1,2-diisopentadecanoylglycerol (13-methyl-tetradecanoyl, iso-C15) + Diphosphate in the cytosol. isopentadecanoyl-phosphatidate cytidylyltransferase (EC 2.7.7.41), encoded by WK5_RS21370 or WP_000922441.1.
- CDP-1,2-diisopentadecanoylglycerol (13-methyl-tetradecanoyl, iso-C15) + Glycerol 3-phosphate -> CMP + H+ + Phosphatidylglycerophosphate (13-methyltetradecanoyl, iso-C15) in the cytosol. isopentadecanoyl-CDPdiacylglycerolsn-glycerol-3-phosphate 3-phosphatidyltransferase (EC 2.7.8.5), encoded by WP_001160187.1 or WK5_RS13315.
- H2O + Phosphatidylglycerophosphate (13-methyltetradecanoyl, iso-C15) -> Phosphatidylglycerol (13-methyltetradecanoyl, iso-C15) + phosphate in the cytosol. isopentadecanoyl-Phosphatidylglycerophosphate phosphohydrolase (EC 3.1.3.27), encoded by (WK5_RS20195 or WP_000154049.1) or (WK5_RS15875 or WP_001256550.1).
- CDP-1,2-diisopentadecanoylglycerol (13-methyl-tetradecanoyl, iso-C15) + L-serine -> CMP + H+ + Phosphatidylserine (13-methyl-tetradecanoyl, iso-C15) in the cytosol. isopentadecanoyl-CDPdiacylglycerol-serine O-phosphatidyltransferase (EC 2.7.8.8), encoded by WK5_RS09640.
- H+ + Phosphatidylserine (13-methyl-tetradecanoyl, iso-C15) -> CO2 + Phosphatidylethanolamine (13-methyl-tetradecanoyl, iso-C15) in the cytosol. isopentadecanoyl-phosphatidylserine decarboxylase (EC 4.1.1.65), encoded by WP_000934942.1 or WK5_RS01300.
- Glycerol 3-phosphate + H+ + fa6coa,Iso-C16:0 CoA Isohexadecanoyl-CoA -> 1-isohexadecanoyl-sn-glycerol 3-phosphate (14-methyl-pentadecanoyl, iso-C16) + CoA in the cytosol. isohexadecanoyl-glycerol-3-phosphate O-acyltransferase (EC 2.3.1.15), encoded by (WP_001272796.1 or WK5_RS02020) or (WK5_RS17035 and WK5_RS07020).
- 1-isohexadecanoyl-sn-glycerol 3-phosphate (14-methyl-pentadecanoyl, iso-C16) + fa6coa,Iso-C16:0 CoA Isohexadecanoyl-CoA -> CoA + H+ + 1,2-diisohexadecanoyl-sn-glycerol 3-phosphate (14-methyl-pentadecanoyl, iso-C16) in the cytosol. isohexadecanoyl-1-acylglycerol-3-phosphate O-acyltransferase (EC 2.3.1.51), encoded by WP_001162829.1 or WP_000965712.1 or WK5_RS07255.
- CTP + H+ + 1,2-diisohexadecanoyl-sn-glycerol 3-phosphate (14-methyl-pentadecanoyl, iso-C16) -> CDP-1,2-diisohexadecanoylglycerol (14-methyl-pentadecanoyl, iso-C16) + Diphosphate in the cytosol. isohexadecanoyl-phosphatidate cytidylyltransferase (EC 2.7.7.41), encoded by WK5_RS21370 or WP_000922441.1.
- CDP-1,2-diisohexadecanoylglycerol (14-methyl-pentadecanoyl, iso-C16) + Glycerol 3-phosphate -> CMP + H+ + Phosphatidylglycerophosphate (14-methylpentadecanoyl, iso-C16) in the cytosol. isohexadecanoyl-CDPdiacylglycerolsn-glycerol-3-phosphate 3-phosphatidyltransferase (EC 2.7.8.5), encoded by WP_001160187.1 or WK5_RS13315.
- H2O + Phosphatidylglycerophosphate (14-methylpentadecanoyl, iso-C16) -> Phosphatidylglycerol (14-methylpentadecanoyl, iso-C16) + phosphate in the cytosol. isohexadecanoyl-Phosphatidylglycerophosphate phosphohydrolase (EC 3.1.3.27), encoded by (WK5_RS20195 or WP_000154049.1) or (WP_001256550.1 or WK5_RS15875).
- CDP-1,2-diisohexadecanoylglycerol (14-methyl-pentadecanoyl, iso-C16) + L-serine -> CMP + H+ + Phosphatidylserine (14-methyl-pentadecanoyl, iso-C16) in the cytosol. isohexadecanoyl-CDPdiacylglycerol-serine O-phosphatidyltransferase (EC 2.7.8.8), encoded by WK5_RS09640.
- H+ + Phosphatidylserine (14-methyl-pentadecanoyl, iso-C16) -> CO2 + Phosphatidylethanolamine (14-methyl-pentadecanoyl, iso-C16) in the cytosol. isohexadecanoyl-phosphatidylserine decarboxylase (EC 4.1.1.65), encoded by WK5_RS01300 or WP_000934942.1.
- Glycerol 3-phosphate + fa11coa, Iso-C17:0 CoA Isoheptadecanoyl-CoA -> 1-isoheptadecanoyl-sn-glycerol 3-phosphate (15-methyl-hexadecanoyl, iso-C17) + CoA in the cytosol. isoheptadecanoyl-glycerol-3-phosphate O-acyltransferase (EC 2.3.1.15), encoded by (WP_001272796.1 or WK5_RS02020) or (WK5_RS17035 and WK5_RS07020).
- 1-isoheptadecanoyl-sn-glycerol 3-phosphate (15-methyl-hexadecanoyl, iso-C17) + fa11coa, Iso-C17:0 CoA Isoheptadecanoyl-CoA -> CoA + 1,2-diisoheptadecanoyl-sn-glycerol 3-phosphate (15-methyl-hexadecanoyl, iso-C17) in the cytosol. isoheptadecanoyl-1-acylglycerol-3-phosphate O-acyltransferase (EC 2.3.1.51), encoded by WK5_RS07255 or WP_000965712.1 or WP_001162829.1.
- CTP + H+ + 1,2-diisoheptadecanoyl-sn-glycerol 3-phosphate (15-methyl-hexadecanoyl, iso-C17) -> CDP-1,2-diisoheptadecanoylglycerol (15-methyl-hexadecanoyl, iso-C17) + Diphosphate in the cytosol. isoheptadecanoyl-phosphatidate cytidylyltransferase (EC 2.7.7.41), encoded by WP_000922441.1 or WK5_RS21370.
- CDP-1,2-diisoheptadecanoylglycerol (15-methyl-hexadecanoyl, iso-C17) + Glycerol 3-phosphate -> CMP + H+ + Phosphatidylglycerophosphate (15-methyl-hexadecanoyl, iso-C17) in the cytosol. isoheptadecanoyl-CDPdiacylglycerolsn-glycerol-3-phosphate 3-phosphatidyltransferase (EC 2.7.8.5), encoded by WK5_RS13315 or WP_001160187.1.
- H2O + Phosphatidylglycerophosphate (15-methyl-hexadecanoyl, iso-C17) -> Phosphatidylglycerol (15-methyl-hexadecanoyl, iso-C17) + phosphate in the cytosol. isoheptadecanoyl-Phosphatidylglycerophosphate phosphohydrolase (EC 3.1.3.27), encoded by (WK5_RS20195 or WP_000154049.1) or (WP_001256550.1 or WK5_RS15875).
- CDP-1,2-diisoheptadecanoylglycerol (15-methyl-hexadecanoyl, iso-C17) + L-serine -> CMP + H+ + Phosphatidylserine (15-methyl-hexadecanoyl, iso-C17) in the cytosol. isoheptadecanoyl-CDPdiacylglycerol-serine O-phosphatidyltransferase (EC 2.7.8.8), encoded by WK5_RS09640.
- H+ + Phosphatidylserine (15-methyl-hexadecanoyl, iso-C17) -> CO2 + Phosphatidylethanolamine (15-methyl-hexadecanoyl, iso-C17) in the cytosol. isoheptadecanoyl-phosphatidylserine decarboxylase (EC 4.1.1.65), encoded by WK5_RS01300 or WP_000934942.1.
- Glycerol 3-phosphate + NAD+ <-> Dihydroxyacetone phosphate + H+ + NADH in the cytosol. Glycerol-3-Phosphate Dehydrogenase (NAD) (EC 1.1.1.94), encoded by WK5_RS04245 or WK5_RS04245.
- Dihydroxyacetone phosphate + H2O -> glycerone + phosphate in the cytosol. Alkaline Phosphatase (EC 3.1.3.1), encoded by (WP_001295821.1 or WK5_RS20365) or WP_000114251.1.
- Acyl coenzyme A + Dihydroxyacetone phosphate <-> 1-acylglycerone 3-phosphate(2-) + CoA + H+ in the cytosol. Acyl-CoA:glycerone-phosphate O-acyltransferase, encoded by WK5_RS02195 or WP_001122785.1.
- Glycerol 3-phosphate + NADP+ -> Dihydroxyacetone phosphate + H+ + NADPH in the cytosol. glycerol-3-phosphate dehydrogenase (NADP) (EC 1.1.1.94), encoded by WK5_RS04245 or WK5_RS04245.
- Glycerol 3-phosphate + Ubiquinone-8 -> Dihydroxyacetone phosphate + Ubiquinol-8 in the cytosol. glycerol-3-phosphate dehydrogenase (ubiquinone-8) (EC 1.1.99.5), encoded by WP_000448157.1.
- Glycerol 3-phosphate + Menaquinone 8 -> Dihydroxyacetone phosphate + Menaquinol 8 in the cytosol. glycerol-3-phosphate dehydrogenase (menaquinone-8) (EC 1.1.99.5), encoded by WK5_RS05260 or ((WP_001209935.1 or WK5_RS11260) and WK5_RS11265).
- 2-Demethylmenaquinone 8 + Glycerol 3-phosphate -> 2-Demethylmenaquinol 8 + Dihydroxyacetone phosphate in the cytosol. glycerol-3-phosphate dehydrogenase (demethylmenaquinone-8) (EC 1.1.99.5), encoded by WK5_RS05260 or (WK5_RS11265 and (WK5_RS11260 or WP_001209935.1)).
- FAD + Glycerol 3-phosphate -> Dihydroxyacetone phosphate + FADH2 in the cytosol. glycerol 3 phosphate dehydrogenase FAD irreversible, encoded by (WK5_RS11260 or WP_001209935.1) or WK5_RS05260 or WK5_RS11265 or WP_000448157.1.
- CDP-1,2-ditetradecanoylglycerol + L-serine -> CMP + H+ + phosphatidylserine (ditetradecanoyl, n-C14:0) in the cytosol. Phosphatidylserine syntase (n-C14:0) (EC 2.7.8.8), encoded by WK5_RS09640.
- H+ + phosphatidylserine (ditetradecanoyl, n-C14:0) -> CO2 + phosphatidylethanolamine (ditetradecanoyl, n-C14:0) in the cytosol. Phosphatidylserine decarboxylase (n-C14:0) (EC 4.1.1.65), encoded by WP_000934942.1 or WK5_RS01300.
- N-Acyl-L-amino acid + H2O <-> R total + H+ + L-2-Amino acid in the cytosol. N-Acyl-L-amino-acid amidohydrolase, encoded by WP_001277801.1.
- ATP + CoA + Pimelate -> AMP + Pimeloyl-CoA + Diphosphate in the cytosol. 6-carboxyhexanoate-CoA ligase (EC 6.2.1.14), no gene assigned.
- 1,2-Diacyl-sn-glycerol (didodecanoyl, n-C12:0) + ATP -> ADP + H+ + 1,2-didodecanoyl-sn-glycerol 3-phosphate in the cytosol. diacylglycerol kinase (n-C12:0) (EC 2.7.1.107), encoded by WP_000002907.1 or WK5_RS02015.
- 1,2-Diacyl-sn-glycerol (ditetradecanoyl, n-C14:0) + ATP -> ADP + H+ + 1,2-ditetradecanoyl-sn-glycerol 3-phosphate in the cytosol. diacylglycerol kinase (n-C14:0) (EC 2.7.1.107), encoded by WP_000002907.1 or WK5_RS02015.
- 1,2-Diacyl-sn-glycerol (ditetradec-7-enoyl, n-C14:1) + ATP -> ADP + H+ + 1,2-ditetradec-7-enoyl-sn-glycerol 3-phosphate in the cytosol. diacylglycerol kinase (n-C14:1) (EC 2.7.1.107), encoded by WP_000002907.1 or WK5_RS02015.
- 1,2-Diacyl-sn-glycerol (dihexadecanoyl, n-C16:0) + ATP -> ADP + H+ + 1,2-dihexadecanoyl-sn-glycerol 3-phosphate in the cytosol. diacylglycerol kinase (n-C16:0) (EC 2.7.1.107), encoded by WP_000002907.1 or WK5_RS02015.
- 1,2-Diacyl-sn-glycerol (dihexadec-9-enoyl, n-C16:1) + ATP -> ADP + H+ + 1,2-dihexadec-9-enoyl-sn-glycerol 3-phosphate in the cytosol. diacylglycerol kinase (n-C16:1) (EC 2.7.1.107), encoded by WP_000002907.1 or WK5_RS02015.
- 1,2-Diacyl-sn-glycerol (dioctadecanoyl, n-C18:0) + ATP -> ADP + H+ + 1,2-dioctadecanoyl-sn-glycerol 3-phosphate in the cytosol. diacylglycerol kinase (n-C18:0) (EC 2.7.1.107), encoded by WK5_RS02015 or WP_000002907.1.
- 1,2-Diacyl-sn-glycerol (dioctadec-11-enoyl, n-C18:1) + ATP -> ADP + H+ + 1,2-dioctadec-11-enoyl-sn-glycerol 3-phosphate in the cytosol. diacylglycerol kinase (n-C18:1) (EC 2.7.1.107), encoded by WP_000002907.1 or WK5_RS02015.
- (2-Aminoethyl)phosphonate + CTP + H+ -> CMP-2-aminoethylphosphonate + Diphosphate in the cytosol. Ethanolamine-Phosphate Cytidylyltransferase (EC 2.7.7.14), encoded by WK5_RS19165.
- sn-Glycero-3-phosphocholine + H2O -> Choline + Glycerol 3-phosphate + H+ in the cytosol. Glycerophosphodiester Phosphodiesterase (Glycerophosphocholine) (EC 3.1.4.2, 3.1.4.46), encoded by (WP_000779093.1 or WP_000073619.1 or WK5_RS05115) or WK5_RS11275.
- Choline + NADP+ <-> betaine aldehyde + H+ + NADPH in the cytosol. Choline dehydrogenase (NADP), encoded by WP_000234751.1 or WP_001519241.1 or WP_000737378.1 or WK5_RS04335 or WK5_RS15215 or WP_001288714.1 or WK5_RS18990 or WK5_RS20680 or WK5_RS00760 or WP_001058819.1 or WK5_RS16065 or WK5_RS02860.
- cholesterol + Phosphatidylcholine -> lysophosphatidylcholine + cholesterol ester in the cytosol. Phosphatidylcholine:Sterol O-Acyltransferase (EC 2.3.1.43), encoded by WP_000524990.1 or WP_000638121.1 or WK5_RS18560.
- 2-Acyl-Sn-Glycero-3-Phosphocholine <-> lysophosphatidylcholine in the cytosol. Lysolecithin 2,3-acylmutase, encoded by WK5_RS06460 or WP_000071162.1.
- 1,2-Dianteisoheptadecanoyl-sn-glycerol + ATP -> ADP + H+ + 1,2-dianteisoheptadecanoyl-sn-glycerol 3-phosphate (14-methyl-hexadecanoyl, anteiso-C17) in the cytosol. anteisoheptadecanoyl-Diacylglycerol kinase (EC 2.7.1.107), encoded by WK5_RS02015 or WP_000002907.1.
- 1,2-Dianteisopentadecanoyl-sn-glycerol + ATP -> ADP + H+ + 1,2-dianteisopentadecanoyl-sn-glycerol 3-phosphate (12-methyl-tetradecanoyl, anteiso-C15) in the cytosol. anteisopentadecanoyl-Diacylglycerol kinase (EC 2.7.1.107), encoded by WP_000002907.1 or WK5_RS02015.
- 1,2-Diisoheptadecanoyl-sn-glycerol + ATP -> ADP + H+ + 1,2-diisoheptadecanoyl-sn-glycerol 3-phosphate (15-methyl-hexadecanoyl, iso-C17) in the cytosol. isoheptadecanoyl-Diacylglycerol kinase (EC 2.7.1.107), encoded by WP_000002907.1 or WK5_RS02015.
- 1,2-Diisohexadecanoyl-sn-glycerol + ATP -> ADP + H+ + 1,2-diisohexadecanoyl-sn-glycerol 3-phosphate (14-methyl-pentadecanoyl, iso-C16) in the cytosol. isohexadecanoyl-Diacylglycerol kinase (EC 2.7.1.107), encoded by WK5_RS02015 or WP_000002907.1.
- 1,2-Diisopentadecanoyl-sn-glycerol + ATP -> ADP + H+ + 1,2-diisopentadecanoyl-sn-glycerol 3-phosphate (13-methyl-tetradecanoyl, iso-C15) in the cytosol. isopentadecanoyl-Diacylglycerol kinase (EC 2.7.1.107), encoded by WK5_RS02015 or WP_000002907.1.
- 1,2-Diisotetradecanoyl-sn-glycerol + ATP -> ADP + H+ + 1,2-diisotetradecanoyl-sn-glycerol 3-phosphate (12-methyl-tridecanoyl, iso-C14) in the cytosol. isotetradecanoyl-Diacylglycerol kinase (EC 2.7.1.107), encoded by WK5_RS02015 or WP_000002907.1.
- 1-Acyl-sn-glycero-3-phosphoethanolamine (n-C12:0) + H2O -> laurate + sn-Glycero-3-phosphoethanolamine + H+ in the cytosol. Lysophospholipase L1 (2-acylglycerophosphoethanolamine, n-C12:0) (EC 3.1.1.5), encoded by WP_000487668.1 or WK5_RS03190.
- sn-Glycero-3-phosphoethanolamine + H2O -> Ethanolamine + Glycerol 3-phosphate + H+ in the cytosol. Glycerophosphodiester phosphodiesterase (Glycerophosphoethanolamine) (EC 3.1.4.46), encoded by (WP_000779093.1 or WK5_RS05115 or WP_000073619.1) or WK5_RS11275.
- 1-Acyl-sn-glycero-3-phosphoethanolamine (n-C14:0) + H2O -> sn-Glycero-3-phosphoethanolamine + H+ + tetradecanoate (n-C14:0) in the cytosol. Lysophospholipase L1 (2-acylglycerophosphoethanolamine, n-C14:0) (EC 3.1.1.5), encoded by WP_000487668.1 or WK5_RS03190.
- 1-Acyl-sn-glycero-3-phosphoethanolamine (n-C14:1) + H2O -> sn-Glycero-3-phosphoethanolamine + H+ + tetradecenoate (n-C14:1) in the cytosol. Lysophospholipase L1 (2-acylglycerophosphoethanolamine, n-C14:1) (EC 3.1.1.5), encoded by WP_000487668.1 or WK5_RS03190.
- 1-Acyl-sn-glycero-3-phosphoethanolamine (n-C16:0) + H2O -> sn-Glycero-3-phosphoethanolamine + H+ + Hexadecanoate (n-C16:0) in the cytosol. Lysophospholipase L1 (2-acylglycerophosphoethanolamine, n-C16:0) (EC 3.1.1.5), encoded by WP_000487668.1 or WK5_RS03190.
- 1-Acyl-sn-glycero-3-phosphoethanolamine (n-C16:1) + H2O -> sn-Glycero-3-phosphoethanolamine + H+ + Hexadecenoate (n-C16:1) in the cytosol. Lysophospholipase L1 (2-acylglycerophosphoethanolamine, n-C16:1) (EC 3.1.1.5), encoded by WP_000487668.1 or WK5_RS03190.
- 1-Acyl-sn-glycero-3-phosphoethanolamine (n-C18:0) + H2O -> sn-Glycero-3-phosphoethanolamine + H+ + octadecanoate (n-C18:0) in the cytosol. Lysophospholipase L1 (2-acylglycerophosphoethanolamine, n-C18:0) (EC 3.1.1.5), encoded by WP_000487668.1 or WK5_RS03190.
- 1-Acyl-sn-glycero-3-phosphoethanolamine (n-C18:1) + H2O -> sn-Glycero-3-phosphoethanolamine + H+ + octadecenoate (n-C18:1) in the cytosol. Lysophospholipase L1 (2-acylglycerophosphoethanolamine, n-C18:1) (EC 3.1.1.5), encoded by WK5_RS03190 or WP_000487668.1.
- 1-Acyl-sn-glycero-3-phosphoglycerol (n-C12:0) + H2O -> laurate + Glycerophosphoglycerol + H+ in the cytosol. Lysophospholipase L1 (2-acylglycerophosphoglycerol, n-C12:0) (EC 3.1.1.5), encoded by WK5_RS03190 or WP_000487668.1.
- Glycerophosphoglycerol + H2O -> Glycerol 3-phosphate + Glycerol + H+ in the cytosol. Glycerophosphodiester phosphodiesterase (Glycerophosphoglycerol) (EC 3.1.4.46), encoded by (WP_000779093.1 or WP_000073619.1 or WK5_RS05115) or WK5_RS11275.
- 1-Acyl-sn-glycero-3-phosphoglycerol (n-C14:0) + H2O -> Glycerophosphoglycerol + H+ + tetradecanoate (n-C14:0) in the cytosol. Lysophospholipase L1 (2-acylglycerophosphoglycerol, n-C14:0) (EC 3.1.1.5), encoded by WP_000487668.1 or WK5_RS03190.
- 1-Acyl-sn-glycero-3-phosphoglycerol (n-C14:1) + H2O -> Glycerophosphoglycerol + H+ + tetradecenoate (n-C14:1) in the cytosol. Lysophospholipase L1 (2-acylglycerophosphoglycerol, n-C14:1) (EC 3.1.1.5), encoded by WP_000487668.1 or WK5_RS03190.
- 1-Acyl-sn-glycero-3-phosphoglycerol (n-C16:0) + H2O -> Glycerophosphoglycerol + H+ + Hexadecanoate (n-C16:0) in the cytosol. Lysophospholipase L1 (2-acylglycerophosphoglycerol, n-C16:0) (EC 3.1.1.5), encoded by WP_000487668.1 or WK5_RS03190.
- 1-Acyl-sn-glycero-3-phosphoglycerol (n-C16:1) + H2O -> Glycerophosphoglycerol + H+ + Hexadecenoate (n-C16:1) in the cytosol. Lysophospholipase L1 (2-acylglycerophosphoglycerol, n-C16:1) (EC 3.1.1.5), encoded by WP_000487668.1 or WK5_RS03190.
- 1-Acyl-sn-glycero-3-phosphoglycerol (n-C18:0) + H2O -> Glycerophosphoglycerol + H+ + octadecanoate (n-C18:0) in the cytosol. Lysophospholipase L1 (2-acylglycerophosphoglycerol, n-C18:0) (EC 3.1.1.5), encoded by WK5_RS03190 or WP_000487668.1.
- 1-Acyl-sn-glycero-3-phosphoglycerol (n-C18:1) + H2O -> Glycerophosphoglycerol + H+ + octadecenoate (n-C18:1) in the cytosol. Lysophospholipase L1 (2-acylglycerophosphoglycerol, n-C18:1) (EC 3.1.1.5), encoded by WK5_RS03190 or WP_000487668.1.
- 2-dodecanoyl-sn-glycerol 3-phosphate + H2O -> laurate + Glycerol 3-phosphate + 2 H+ in the cytosol. Lysophospholipase L2 (2-acylglycerophosphotidate, n-C12:0) (EC 3.1.1.5), encoded by WK5_RS03190 or WP_000487668.1.
- 2-tetradecanoyl-sn-glycerol 3-phosphate + H2O -> Glycerol 3-phosphate + 2 H+ + tetradecanoate (n-C14:0) in the cytosol. Lysophospholipase L2 (2-acylglycerophosphotidate, n-C14:0) (EC 3.1.1.5), encoded by WP_000487668.1 or WK5_RS03190.
- 2-tetradec-7-enoyl-sn-glycerol 3-phosphate + H2O -> Glycerol 3-phosphate + 2 H+ + tetradecenoate (n-C14:1) in the cytosol. Lysophospholipase L2 (2-acylglycerophosphotidate, n-C14:1) (EC 3.1.1.5), encoded by WP_000487668.1 or WK5_RS03190.
- 2-hexadecanoyl-sn-glycerol 3-phosphate + H2O -> Glycerol 3-phosphate + 2 H+ + Hexadecanoate (n-C16:0) in the cytosol. Lysophospholipase L2 (2-acylglycerophosphotidate, n-C16:0) (EC 3.1.1.5), encoded by WK5_RS03190 or WP_000487668.1.
- 2-hexadec-9-enoyl-sn-glycerol 3-phosphate + H2O -> Glycerol 3-phosphate + 2 H+ + Hexadecenoate (n-C16:1) in the cytosol. Lysophospholipase L2 (2-acylglycerophosphotidate, n-C16:1) (EC 3.1.1.5), encoded by WK5_RS03190 or WP_000487668.1.
- 2-octadecanoyl-sn-glycerol 3-phosphate + H2O -> Glycerol 3-phosphate + 2 H+ + octadecanoate (n-C18:0) in the cytosol. Lysophospholipase L2 (2-acylglycerophosphotidate, n-C18:0) (EC 3.1.1.5), encoded by WP_000487668.1 or WK5_RS03190.
- 2-octadec-11-enoyl-sn-glycerol 3-phosphate + H2O -> Glycerol 3-phosphate + 2 H+ + octadecenoate (n-C18:1) in the cytosol. Lysophospholipase L2 (2-acylglycerophosphotidate, n-C18:1) (EC 3.1.1.5), encoded by WK5_RS03190 or WP_000487668.1.
- 2-Acyl-sn-glycero-3-phosphoethanolamine (n-C12:0) + H2O -> laurate + sn-Glycero-3-phosphoethanolamine + H+ in the cytosol. Lysophospholipase L2 (2-acylglycerophosphoethanolamine, n-C12:0) (EC 3.1.1.5), encoded by WK5_RS03190 or WP_000487668.1.
- 2-Acyl-sn-glycero-3-phosphoethanolamine (n-C14:0) + H2O -> sn-Glycero-3-phosphoethanolamine + H+ + tetradecanoate (n-C14:0) in the cytosol. Lysophospholipase L2 (2-acylglycerophosphoethanolamine, n-C14:0) (EC 3.1.1.5), encoded by WK5_RS03190 or WP_000487668.1.
- 2-Acyl-sn-glycero-3-phosphoethanolamine (n-C14:1) + H2O -> sn-Glycero-3-phosphoethanolamine + H+ + tetradecenoate (n-C14:1) in the cytosol. Lysophospholipase L2 (2-acylglycerophosphoethanolamine, n-C14:1) (EC 3.1.1.5), encoded by WP_000487668.1 or WK5_RS03190.
- 2-Acyl-sn-glycero-3-phosphoethanolamine (n-C16:0) + H2O -> sn-Glycero-3-phosphoethanolamine + H+ + Hexadecanoate (n-C16:0) in the cytosol. Lysophospholipase L2 (2-acylglycerophosphoethanolamine, n-C16:0) (EC 3.1.1.5), encoded by WP_000487668.1 or WK5_RS03190.
- 2-Acyl-sn-glycero-3-phosphoethanolamine (n-C16:1) + H2O -> sn-Glycero-3-phosphoethanolamine + H+ + Hexadecenoate (n-C16:1) in the cytosol. Lysophospholipase L2 (2-acylglycerophosphoethanolamine, n-C16:1) (EC 3.1.1.5), encoded by WK5_RS03190 or WP_000487668.1.
- 2-Acyl-sn-glycero-3-phosphoethanolamine (n-C18:0) + H2O -> sn-Glycero-3-phosphoethanolamine + H+ + octadecanoate (n-C18:0) in the cytosol. Lysophospholipase L2 (2-acylglycerophosphoethanolamine, n-C18:0) (EC 3.1.1.5), encoded by WP_000487668.1 or WK5_RS03190.
- 2-Acyl-sn-glycero-3-phosphoethanolamine (n-C18:1) + H2O -> sn-Glycero-3-phosphoethanolamine + H+ + octadecenoate (n-C18:1) in the cytosol. Lysophospholipase L2 (2-acylglycerophosphoethanolamine, n-C18:1) (EC 3.1.1.5), encoded by WP_000487668.1 or WK5_RS03190.
- 2-Acyl-sn-glycero-3-phosphoglycerol (n-C12:0) + H2O -> laurate + Glycerophosphoglycerol + H+ in the cytosol. Lysophospholipase L2 (2-acylglycerophosphoglycerol, n-C12:0) (EC 3.1.1.5), encoded by WP_000487668.1 or WK5_RS03190.
- 2-Acyl-sn-glycero-3-phosphoglycerol (n-C14:0) + H2O -> Glycerophosphoglycerol + H+ + tetradecanoate (n-C14:0) in the cytosol. Lysophospholipase L2 (2-acylglycerophosphoglycerol, n-C14:0) (EC 3.1.1.5), encoded by WP_000487668.1 or WK5_RS03190.
- 2-Acyl-sn-glycero-3-phosphoglycerol (n-C14:1) + H2O -> Glycerophosphoglycerol + H+ + tetradecenoate (n-C14:1) in the cytosol. Lysophospholipase L2 (2-acylglycerophosphoglycerol, n-C14:1) (EC 3.1.1.5), encoded by WK5_RS03190 or WP_000487668.1.
- 2-Acyl-sn-glycero-3-phosphoglycerol (n-C16:0) + H2O -> Glycerophosphoglycerol + H+ + Hexadecanoate (n-C16:0) in the cytosol. Lysophospholipase L2 (2-acylglycerophosphoglycerol, n-C16:0) (EC 3.1.1.5), encoded by WP_000487668.1 or WK5_RS03190.
- 2-Acyl-sn-glycero-3-phosphoglycerol (n-C16:1) + H2O -> Glycerophosphoglycerol + H+ + Hexadecenoate (n-C16:1) in the cytosol. Lysophospholipase L2 (2-acylglycerophosphoglycerol, n-C16:1) (EC 3.1.1.5), encoded by WK5_RS03190 or WP_000487668.1.
- 2-Acyl-sn-glycero-3-phosphoglycerol (n-C18:0) + H2O -> Glycerophosphoglycerol + H+ + octadecanoate (n-C18:0) in the cytosol. Lysophospholipase L2 (2-acylglycerophosphoglycerol, n-C18:0) (EC 3.1.1.5), encoded by WK5_RS03190 or WP_000487668.1.
- 2-Acyl-sn-glycero-3-phosphoglycerol (n-C18:1) + H2O -> Glycerophosphoglycerol + H+ + octadecenoate (n-C18:1) in the cytosol. Lysophospholipase L2 (2-acylglycerophosphoglycerol, n-C18:1) (EC 3.1.1.5), encoded by WK5_RS03190 or WP_000487668.1.
- H2O + Serine phosphoethanolamine <-> O-phosphonatoethanaminium(1-) + H+ + L-serine in the cytosol. Serine-phosphoethanolamine ethanolaminephosphohydrolase, encoded by WK5_RS07155.
- CTP + O-phosphonatoethanaminium(1-) + H+ -> CDP-ethanolamine(1-) + Diphosphate in the cytosol. Phosphoethanolamine Cytidyltransferase (EC 2.7.7.14), encoded by WK5_RS19165.
- 1-alkyl 2-acylglycerol + CDP-ethanolamine(1-) + H+ -> 1-alkyl 2-acylglycerol 3-phosphoethanolamine + CMP + H2O in the cytosol. Alkyl Acylglycerol Phosphoethanolamine Transferase, encoded by WP_000964131.1 or WK5_RS21810.
- S-Adenosyl-L-methionine + O-phosphonatoethanaminium(1-) <-> N-methylethanolaminium phosphate(1-) + S-Adenosyl-L-homocysteine + H+ in the cytosol. S-Adenosyl-L-Methionine:Ethanolamine-Phosphate N-Methyltransferase (EC 2.1.1.103), encoded by WP_000139093.1.
- N-methylethanolaminium phosphate(1-) + CTP + H+ <-> CDP-N-methylethanolamine + Diphosphate in the cytosol. CTP:N-methylethanolamine-phosphate cytidylyltransferase, encoded by WP_000246149.1 or WK5_RS08800.